Biosynthesis of nucleotide sugars - Campylobacter fetus subsp. venerealis cfvi03/293
KEGG pathway cfv01250
Organism: Campylobacter fetus subsp. venerealis cfvi03/293 (Prokaryotes > Bacteria > Campylobacterota > Campylobacter)
The steps and any description are KEGG's general ones. This genome's genes are matched to them by orthology.
Class: Pathway map

UDP-MurNAc biosynthesis, Fru-6P => UDP-MurNAc (module M00995, complete in this genome)
1. D-Fructose 6-phosphate => D-Glucosamine 6-phosphate. L-Glutamine + D-Fructose 6-phosphate <=> L-Glutamate + D-Glucosamine 6-phosphate (R00768, EC 2.6.1.16). Catalysed by glutamine---fructose-6-phosphate transaminase (isomerizing): glmS (CFVI03293_0583).
2. D-Glucosamine 6-phosphate => alpha-D-Glucosamine 1-phosphate. alpha-D-Glucosamine 1-phosphate <=> D-Glucosamine 6-phosphate (R02060, EC 5.4.2.10). Catalysed by phosphoglucosamine mutase: glmM (CFVI03293_1740).
3. alpha-D-Glucosamine 1-phosphate => N-Acetyl-alpha-D-glucosamine 1-phosphate. Acetyl-CoA + alpha-D-Glucosamine 1-phosphate <=> CoA + N-Acetyl-alpha-D-glucosamine 1-phosphate (R05332, EC 2.3.1.157). Catalysed by bifunctional UDP-N-acetylglucosamine pyrophosphorylase / glucosamine-1-phosphate N-acetyltransferase: glmU (CFVI03293_0719).
4. N-Acetyl-alpha-D-glucosamine 1-phosphate => UDP-N-acetyl-alpha-D-glucosamine. UTP + N-Acetyl-alpha-D-glucosamine 1-phosphate <=> Diphosphate + UDP-N-acetyl-alpha-D-glucosamine (R00416, EC 2.7.7.23). Catalysed by bifunctional UDP-N-acetylglucosamine pyrophosphorylase / glucosamine-1-phosphate N-acetyltransferase: glmU.
5. UDP-N-acetyl-alpha-D-glucosamine => UDP-N-acetyl-3-(1-carboxyvinyl)-D-glucosamine. Phosphoenolpyruvate + UDP-N-acetyl-alpha-D-glucosamine <=> UDP-N-acetyl-3-(1-carboxyvinyl)-D-glucosamine + Orthophosphate (R00660, EC 2.5.1.7). Catalysed by UDP-N-acetylglucosamine 1-carboxyvinyltransferase: murA (CFVI03293_0864).
6. UDP-N-acetyl-3-(1-carboxyvinyl)-D-glucosamine => UDP-N-acetylmuramate. UDP-N-acetylmuramate + NAD+ <=> UDP-N-acetyl-3-(1-carboxyvinyl)-D-glucosamine + NADH + H+ (R03191, EC 1.3.1.98). Catalysed by UDP-N-acetylmuramate dehydrogenase: murB (CFVI03293_0205). Alternatively: UDP-N-acetylmuramate + NADP+ <=> UDP-N-acetyl-3-(1-carboxyvinyl)-D-glucosamine + NADPH + H+ (R03192, EC 1.3.1.98). Catalysed by UDP-N-acetylmuramate dehydrogenase: murB.

ADP-LDmanHep biosynthesis, sedoheptulose-7P => ADP-LDmanHep (module M00064, complete in this genome)
1. Sedoheptulose 7-phosphate <=> D-glycero-beta-D-manno-Heptose 7-phosphate (R05645, EC 5.3.1.28). Catalysed by D-sedoheptulose 7-phosphate isomerase: gmhA (CFVI03293_1450).
2. D-glycero-beta-D-manno-Heptose 7-phosphate => D-glycero-beta-D-manno-Heptose 1,7-bisphosphate. ATP + D-glycero-beta-D-manno-Heptose 7-phosphate <=> ADP + D-glycero-beta-D-manno-Heptose 1,7-bisphosphate (R05646, EC 2.7.1.167). Catalysed by D-beta-D-heptose 7-phosphate kinase / D-beta-D-heptose 1-phosphate adenosyltransferase: waaE (CFVI03293_1452).
3. D-glycero-beta-D-manno-Heptose 1,7-bisphosphate => D-glycero-beta-D-manno-Heptose 1-phosphate. D-glycero-beta-D-manno-Heptose 1,7-bisphosphate + H2O <=> D-glycero-beta-D-manno-Heptose 1-phosphate + Orthophosphate (R05647, EC 3.1.3.82). Catalysed by D-glycero-D-manno-heptose 1,7-bisphosphate phosphatase: gmhB (CFVI03293_1454).
4. D-glycero-beta-D-manno-Heptose 1-phosphate => ADP-D-glycero-beta-D-manno-heptose. ATP + D-glycero-beta-D-manno-Heptose 1-phosphate <=> Diphosphate + ADP-D-glycero-beta-D-manno-heptose (R05644, EC 2.7.7.70). Catalysed by D-beta-D-heptose 7-phosphate kinase / D-beta-D-heptose 1-phosphate adenosyltransferase: waaE.
5. ADP-D-glycero-beta-D-manno-heptose <=> ADP-L-glycero-beta-D-manno-heptose (R05176, EC 5.1.3.20). Catalysed by ADP-L-glycero-D-manno-heptose 6-epimerase: waaD (CFVI03293_1453).

CMP-KDO biosynthesis, ribulose-5P => CMP-KDO (module M00063, complete in this genome)
1. D-Ribulose 5-phosphate => D-Arabinose 5-phosphate. D-Arabinose 5-phosphate <=> D-Ribulose 5-phosphate (R01530, EC 5.3.1.13). Catalysed by arabinose-5-phosphate isomerase: kpsF (CFVI03293_1863).
2. D-Arabinose 5-phosphate => 3-Deoxy-D-manno-octulosonate 8-phosphate. 3-Deoxy-D-manno-octulosonate 8-phosphate + Orthophosphate <=> Phosphoenolpyruvate + D-Arabinose 5-phosphate + H2O (R03254, EC 2.5.1.55). Catalysed by 2-dehydro-3-deoxyphosphooctonate aldolase (KDO 8-P synthase): kdsA (CFVI03293_1377).
3. 3-Deoxy-D-manno-octulosonate 8-phosphate => 3-Deoxy-D-manno-octulosonate. 3-Deoxy-D-manno-octulosonate 8-phosphate + H2O <=> 3-Deoxy-D-manno-octulosonate + Orthophosphate (R03350, EC 3.1.3.45). Catalysed by 3-deoxy-D-manno-octulosonate 8-phosphate phosphatase (KDO 8-P phosphatase): kdsC (CFVI03293_1185).
4. 3-Deoxy-D-manno-octulosonate => CMP-3-deoxy-D-manno-octulosonate. CTP + 3-Deoxy-D-manno-octulosonate <=> Diphosphate + CMP-3-deoxy-D-manno-octulosonate (R03351, EC 2.7.7.38). Catalysed by 3-deoxy-manno-octulosonate cytidylyltransferase (CMP-KDO synthetase): kdsB (CFVI03293_1037).

UDP-BacNAc4NAc biosynthesis, UDP-GlcNAc => UDP-BacNAc4NAc (module M01010, complete in this genome)
1. UDP-N-acetyl-alpha-D-glucosamine => UDP-2-acetamido-4-dehydro-2,6-dideoxyglucose. UDP-N-acetyl-alpha-D-glucosamine <=> UDP-2-acetamido-4-dehydro-2,6-dideoxyglucose + H2O (R10266, EC 4.2.1.135). Catalysed by UDP-N-acetylglucosamine 4,6-dehydratase: pglF (CFVI03293_1393).
2. UDP-2-acetamido-4-dehydro-2,6-dideoxyglucose => UDP-2-acetamido-4-amino-2,4,6-trideoxy-alpha-D-glucose. UDP-2-acetamido-4-amino-2,4,6-trideoxy-alpha-D-glucose + 2-Oxoglutarate <=> UDP-2-acetamido-4-dehydro-2,6-dideoxyglucose + L-Glutamate (R04529, EC 2.6.1.34). Catalysed by UDP-N-acetylbacillosamine transaminase: pglE (CFVI03293_1394).
3. UDP-2-acetamido-4-amino-2,4,6-trideoxy-alpha-D-glucose => UDP-N,N'-diacetylbacillosamine. UDP-2-acetamido-4-amino-2,4,6-trideoxy-alpha-D-glucose + Acetyl-CoA <=> UDP-N,N'-diacetylbacillosamine + CoA (R10099, EC 2.3.1.203). Catalysed by UDP-N-acetylbacillosamine N-acetyltransferase: pglD (CFVI03293_1418).

UDP-GlcA/GalA biosynthesis, UDP-Glc => UDP-GlcA => UDP-GalA (module M00999, complete in this genome)
1. UDP-glucose => UDP-glucuronate. UDP-glucose + H2O + 2 NAD+ <=> UDP-glucuronate + 2 NADH + 2 H+ (R00286, EC 1.1.1.22). Catalysed by UDPglucose 6-dehydrogenase: ugd (CFVI03293_1426).
2. UDP-glucuronate <=> UDP-D-galacturonate (R01385, EC 5.1.3.6). Catalysed by UDP-glucuronate 4-epimerase: CFVI03293_1434.

CMP-Pse5Ac7Ac biosynthesis, UDP-GlcNAc => CMP-Pse5Ac7Ac (module M01007, partly present)
1. UDP-N-acetyl-alpha-D-glucosamine => UDP-2-acetamido-2,6-dideoxy-beta-L-arabino-hexos-4-ulose. UDP-N-acetyl-alpha-D-glucosamine <=> UDP-2-acetamido-2,6-dideoxy-beta-L-arabino-hexos-4-ulose + H2O (R09697, EC 4.2.1.115). Catalysed by UDP-N-acetylglucosamine 4,6-dehydratase: pseB (CFVI03293_1657).
2. UDP-2-acetamido-2,6-dideoxy-beta-L-arabino-hexos-4-ulose => UDP-4-amino-4,6-dideoxy-N-acetyl-beta-L-altrosamine. UDP-4-amino-4,6-dideoxy-N-acetyl-beta-L-altrosamine + 2-Oxoglutarate <=> UDP-2-acetamido-2,6-dideoxy-beta-L-arabino-hexos-4-ulose + L-Glutamate (R09825, EC 2.6.1.92). Catalysed by UDP-4-amino-4,6-dideoxy-L-N-acetyl-beta-L-altrosamine transaminase: pseC (CFVI03293_1598).
3. UDP-4-amino-4,6-dideoxy-N-acetyl-beta-L-altrosamine => UDP-2,4-bis(acetamido)-2,4,6-trideoxy-beta-L-altropyranose. UDP-4-amino-4,6-dideoxy-N-acetyl-beta-L-altrosamine + Acetyl-CoA <=> UDP-2,4-bis(acetamido)-2,4,6-trideoxy-beta-L-altropyranose + CoA (R09842, EC 2.3.1.202). Catalysed by UDP-4-amino-4,6-dideoxy-N-acetyl-beta-L-altrosamine N-acetyltransferase: pseH (CFVI03293_1658).
4. UDP-2,4-bis(acetamido)-2,4,6-trideoxy-beta-L-altropyranose => 2,4-Bis(acetamido)-2,4,6-trideoxy-beta-L-altropyranose. Reaction R09834. No gene is listed for this step.
5. 2,4-Bis(acetamido)-2,4,6-trideoxy-beta-L-altropyranose => Pseudaminic acid. 2,4-Bis(acetamido)-2,4,6-trideoxy-beta-L-altropyranose + Phosphoenolpyruvate + H2O <=> Pseudaminic acid + Orthophosphate (R09841, EC 2.5.1.97). Catalysed by pseudaminic acid synthase: pseI (CFVI03293_1587).
6. Pseudaminic acid => CMP-pseudaminic acid. Pseudaminic acid + CTP <=> CMP-pseudaminic acid + Diphosphate (R09843, EC 2.7.7.81). Catalysed by pseudaminic acid cytidylyltransferase: pseF (CFVI03293_1576).

GDP-D-Rha4N biosynthesis, Fru-6P => GDP-D-Rha4N (module M01006, partly present)
1. D-Fructose 6-phosphate <=> D-Mannose 6-phosphate. Reaction R00772. No gene is listed for this step.
2. D-Mannose 6-phosphate <=> D-Mannose 1-phosphate (R01818, EC 5.4.2.8). Catalysed by phosphomannomutase / phosphoglucomutase: CFVI03293_0103.
3. D-Mannose 1-phosphate => GDP-mannose. GTP + D-Mannose 1-phosphate <=> Diphosphate + GDP-mannose (R00885, EC 2.7.7.13). Catalysed by mannose-1-phosphate guanylyltransferase: CFVI03293_0104.
4. GDP-mannose => GDP-4-dehydro-6-deoxy-D-mannose. Reaction R00888. No gene is listed for this step.
5. GDP-4-dehydro-6-deoxy-D-mannose => GDP-4-amino-4,6-dideoxy-alpha-D-mannose. GDP-4-amino-4,6-dideoxy-alpha-D-mannose + 2-Oxoglutarate <=> GDP-4-dehydro-6-deoxy-D-mannose + L-Glutamate (R10460, EC 2.6.1.102). Catalysed by perosamine synthetase: CFVI03293_1627.

UDP-Glc biosynthesis, Glc => UDP-Glc (module M00549, partly present)
1. alpha-D-Glucose => alpha-D-Glucose 6-phosphate. Reaction R01786 or R02189. No gene is listed for this step.
2. alpha-D-Glucose 6-phosphate => D-Glucose 1-phosphate. D-Glucose 1-phosphate <=> alpha-D-Glucose 6-phosphate (R00959, EC 5.4.2.2). Catalysed by phosphomannomutase / phosphoglucomutase: CFVI03293_0103.
3. D-Glucose 1-phosphate => UDP-glucose. UTP + D-Glucose 1-phosphate <=> Diphosphate + UDP-glucose (R00289, EC 2.7.7.9). Catalysed by UTP--glucose-1-phosphate uridylyltransferase: galU (CFVI03293_0078).

GDP-DDmanHep biosynthesis, sedoheptulose-7P => GDP-DDmanHep (module M01028, partly present)
1. Sedoheptulose 7-phosphate <=> D-glycero-alpha-D-manno-Heptose 7-phosphate (R09769, EC 5.3.1.28). Catalysed by D-sedoheptulose 7-phosphate isomerase: gmhA.
2. D-glycero-alpha-D-manno-Heptose 7-phosphate => D-glycero-alpha-D-manno-Heptose 1,7-bisphosphate. Reaction R09770. No gene is listed for this step.
3. D-glycero-alpha-D-manno-Heptose 1,7-bisphosphate => D-glycero-alpha-D-manno-Heptose 1-phosphate. D-glycero-alpha-D-manno-Heptose 1,7-bisphosphate + H2O <=> D-glycero-alpha-D-manno-Heptose 1-phosphate + Orthophosphate (R09771, EC 3.1.3.83). Catalysed by D-glycero-D-manno-heptose 1,7-bisphosphate phosphatase: gmhB.
4. D-glycero-alpha-D-manno-Heptose 1-phosphate => GDP-D-glycero-alpha-D-manno-heptose. Reaction R09772. No gene is listed for this step.

UDP-GalNAcA biosynthesis, UDP-GlcNAc => UDP-GalNAcA (module M01036, partly present)
1. UDP-N-acetyl-alpha-D-glucosamine => UDP-N-acetyl-2-amino-2-deoxy-D-glucuronate. UDP-N-acetyl-alpha-D-glucosamine + 2 NAD+ + H2O <=> UDP-N-acetyl-2-amino-2-deoxy-D-glucuronate + 2 NADH + 2 H+ (R00421, EC 1.1.1.136). Catalysed by UDP-N-acetyl-D-glucosamine/UDP-N-acetyl-D-galactosamine dehydrogenase: CFVI03293_1435.
2. UDP-N-acetyl-2-amino-2-deoxy-D-glucuronate <=> UDP-N-acetyl-D-galactosaminuronic acid. Reaction R08706. No gene is listed for this step.
3. From the substrate of step 1: UDP-N-acetyl-alpha-D-glucosamine <=> UDP-N-acetyl-D-galactosamine. Reaction R00418. No gene is listed for this step.
4. UDP-N-acetyl-D-galactosamine => UDP-N-acetyl-D-galactosaminuronic acid. UDP-N-acetyl-D-galactosamine + 2 NAD+ + H2O <=> UDP-N-acetyl-D-galactosaminuronic acid + 2 NADH + 2 H+ (R06894, EC 1.1.1.-). Catalysed by UDP-N-acetyl-D-glucosamine/UDP-N-acetyl-D-galactosamine dehydrogenase: CFVI03293_1435.

Further reactions
UDP-glucose <=> UDP-alpha-D-galactose (R00291, EC 5.1.3.2). Catalysed by UDP-glucose 4-epimerase: gne (CFVI03293_1430).
alpha-D-Glucose 6-phosphate <=> D-Fructose 6-phosphate (R13199, EC 5.3.1.9). Catalysed by glucose-6-phosphate isomerase: pgi (CFVI03293_0079).

Modules complete in this genome
CMP-KDO biosynthesis, ribulose-5P => CMP-KDO (M00063)
ADP-LDmanHep biosynthesis, sedoheptulose-7P => ADP-LDmanHep (M00064)
UDP-GlcNAc biosynthesis, prokaryotes, Fru-6P => UDP-GlcNAc (M00909)
UDP-MurNAc biosynthesis, Fru-6P => UDP-MurNAc (M00995)
UDP-GlcA/GalA biosynthesis, UDP-Glc => UDP-GlcA => UDP-GalA (M00999)
UDP-BacNAc4NAc biosynthesis, UDP-GlcNAc => UDP-BacNAc4NAc (M01010)
